Path2Models BMID000000141445: Carbon fixation pathways in prokaryotes
Organism: Rhodobacter sphaeroides (strain ATCC 17029 / ATH 2.4.9)
37 reactions and 88 genes.
The model assigns no subsystems; reactions are grouped by the KEGG pathway of their KEGG reaction, so a group may be only a fragment of its pathway. Arrows are two-way because the pipeline did not curate directions.

1. Succinate:CoA ligase (ADP-forming) (MNXR4958_i), EC 6.2.1.4, 6.2.1.5
   ADP + phosphate + succinyl-CoA(5-) ⇌ CoA + succinate(2-) + ATP  (intracellular)
   Genes: Rsph17029_2626 or Rsph17029_2627

2. Succinate:(acceptor) oxidoreductase (MNXR55430_i), EC 1.3.5.1, 1.3.99.1
   H(+) + succinate(2-) + FAD ⇌ H(+) + FADH2 + fumarate(2-)  (intracellular)
   Genes: Rsph17029_2634 or Rsph17029_2635 or Rsph17029_2636 or Rsph17029_2639 or Rsph17029_3884 or Rsph17029_3885 or Rsph17029_3886 or Rsph17029_3887

3. (S)-malate hydro-lyase (fumarate-forming) (MNXR2338_i), EC 4.2.1.2
   H2O + fumarate(2-) ⇌ (S)-malate  (intracellular)
   Genes: Rsph17029_0812 or MetaCyc_GHC8_828_MONOMER

4. (S)-malate:NAD+ oxidoreductase (MNXR3464_i), EC 1.1.1.299, 1.1.1.37, 1.1.1.38
   H(+) + NADH(2-) + oxaloacetate ⇌ NAD(+) + (S)-malate  (intracellular)
   Genes: Rsph17029_2628 or MetaCyc_GHC8_2669_MONOMER

5. succinyl-CoA:malate CoA-transferase (MNXR14596_i), EC 2.8.3.-
   succinyl-CoA(5-) + (S)-malate ⇌ (S)-malyl-CoA + succinate(2-)  (intracellular)
   Genes: Rsph17029_2630 or Rsph17029_2626 or Rsph17029_2627

6. (3S)-3-carboxy-3-hydroxypropanoyl-CoA glyoxylate-lyase (acetyl-CoA-forming) (MNXR7109_i), EC 4.1.3.24
   acetyl-CoA(4-) + glyoxylate ⇌ (S)-malyl-CoA  (intracellular)
   Genes: Rsph17029_0417 or MetaCyc_GHC8_428_MONOMER

7. (S)-3-Hydroxybutanoyl-CoA:NAD+ oxidoreductase (MNXR2899_i), EC 1.1.1.157, 1.1.1.211, 1.1.1.35
   H(+) + NADH(2-) + acetoacetyl-CoA(4-) ⇌ (S)-3-hydroxybutanoyl-CoA(4-) + NAD(+)  (intracellular)
   Genes: Rsph17029_0871 or Rsph17029_3178 or Rsph17029_0321 or Rsph17029_3650

8. (S)-3-Hydroxybutanoyl-CoA hydro-lyase (MNXR1863_i), EC 4.2.1.-, 4.2.1.116, 4.2.1.17, 4.2.1.55
   H2O + crotonoyl-CoA(4-) ⇌ (S)-3-hydroxybutanoyl-CoA(4-)  (intracellular)
   Genes: Rsph17029_0871 or Rsph17029_0009 or MetaCyc_GHC8_3583_MONOMER or MetaCyc_GHC8_3617_MONOMER or MetaCyc_GHC8_3618_MONOMER or MetaCyc_GHC8_3694_MONOMER or MetaCyc_GHC8_9_MONOMER or MetaCyc_GHC8_1313_MONOMER or MetaCyc_GHC8_1818_MONOMER or MetaCyc_GHC8_2612_MONOMER

9. 5-methyltetrahydrofolate:NAD+ oxidoreductase (MNXR3644_i), EC 1.5.1.20
   H(+) + NADH(2-) + (6R)-5,10-methylenetetrahydrofolate ⇌ 5-methyltetrahydrofolate(2-) + NAD(+)  (intracellular)
   Genes: Rsph17029_0844 or Rsph17029_1411 or MetaCyc_GHC8_1433_MONOMER or MetaCyc_GHC8_861_MONOMER

10. isocitrate hydro-lyase (cis-aconitate-forming) (MNXR30609_i), EC 4.2.1.3
   H2O + cis-aconitate(3-) ⇌ isocitrate(3-)  (intracellular)
   Genes: Rsph17029_0452

11. Isocitrate:NADP+ oxidoreductase (decarboxylating) (MNXR31729_i), EC 1.1.1.42
   CO(2) + 2-oxoglutarate + NADPH ⇌ NADP(+) + isocitrate(3-)  (intracellular)
   Genes: Rsph17029_0210 or Rsph17029_2099

12. 3-oxopropanoate:NADP+ oxidoreductase (CoA-malonylating) (MNXR8994_i), EC 1.2.1.-, 1.2.1.18, 1.2.1.75
   H(+) + malonyl-CoA(5-) + NADPH ⇌ CoA + 3-oxopropanoate + NADP(+)  (intracellular)
   Genes: Rsph17029_1609

13. 5,10-methylenetetrahydrofolate:NADP+ oxidoreductase (MNXR3642_i), EC 1.5.1.5
   (6R)-5,10-methylenetetrahydrofolate + NADP(+) ⇌ (6R)-5,10-methenyltetrahydrofolate + NADPH  (intracellular)
   Genes: Rsph17029_2314 or MetaCyc_GHC8_2351_MONOMER

14. 5,10-Methenyltetrahydrofolate 5-hydrolase (decyclizing) (MNXR3641_i), EC 3.5.4.9, 6.3.4.3
   H2O + (6R)-5,10-methenyltetrahydrofolate ⇌ H(+) + 10-formyltetrahydrofolate(2-)  (intracellular)
   Genes: Rsph17029_2314 or MetaCyc_GHC8_2353_MONOMER or MetaCyc_GHC8_2351_MONOMER

15. Formate:tetrahydrofolate ligase (ADP-forming) (MNXR2319_i), EC 3.5.4.9, 6.3.4.3
   ATP + formate + (6S)-5,6,7,8-tetrahydrofolate ⇌ 10-formyltetrahydrofolate(2-) + ADP + phosphate  (intracellular)
   Genes: Rsph17029_2316 or Rsph17029_0678 or Rsph17029_2763 or MetaCyc_GHC8_2353_MONOMER

16. formate:NADP+ oxidoreductase (MNXR6148_i), EC 1.2.1.2, 1.2.1.43
   formate + NADP(+) ⇌ CO(2) + NADPH  (intracellular)
   Genes: Rsph17029_2739 or Rsph17029_2740 or Rsph17029_2741 or Rsph17029_2743 or MetaCyc_GHC8_2784_MONOMER

17. carbon-monoxide,water:ferredoxin oxidoreductase (MNXR8397_i), EC 1.2.7.4
   CO(2) + reduced ferredoxin ⇌ oxidized ferredoxin + H2O + carbon monoxide(1+)  (intracellular)
   Genes: Rsph17029_1522 or Rsph17029_1524

18. pyruvate:ferredoxin 2-oxidoreductase (CoA-acetylating) (MNXR56605_i), EC 1.2.7.-, 1.2.7.1
   H(+) + CO(2) + reduced ferredoxin + acetyl-CoA(4-) ⇌ CoA + oxidized ferredoxin + pyruvate  (intracellular)
   Genes: Rsph17029_1147 or Rsph17029_1148 or Rsph17029_1149 or Rsph17029_1614 or Rsph17029_2622

19. 2-oxoglutarate:ferredoxin oxidoreductase (decarboxylating) (MNXR3972_i), EC 1.2.7.3
   2 H(+) + CO(2) + 2 reduced ferredoxin + succinyl-CoA(5-) ⇌ CoA + 2 oxidized ferredoxin + 2-oxoglutarate  (intracellular)
   Genes: Rsph17029_1614 or Rsph17029_2622 or Rsph17029_2624 or Rsph17029_2625

20. Pyruvate:carbon-dioxide ligase (ADP-forming) (MNXR4112_i), EC 6.4.1.1
   pyruvate + ATP + bicarbonate ⇌ H(+) + oxaloacetate + ADP + phosphate  (intracellular)
   Genes: Rsph17029_0765 or MetaCyc_GHC8_781_MONOMER

21. acetyl-CoA:oxaloacetate C-acetyltransferase [(pro-S)-carboxymethyl-forming, ADP-phosphorylating] (MNXR389_i), EC 2.3.3.8, 4.1.3.6
   CoA + citrate + ATP ⇌ acetyl-CoA(4-) + oxaloacetate + ADP + phosphate  (intracellular)
   Genes: Rsph17029_0704

22. Acetate:CoA ligase (AMP-forming) (MNXR453_i), EC 6.2.1.1
   diphosphate(3-) + AMP + acetyl-CoA(4-) ⇌ CoA + acetate + ATP  (intracellular)
   Genes: Rsph17029_2232 or MetaCyc_GHC8_2266_MONOMER

23. ATP:acetate phosphotransferase (MNXR390_i), EC 2.7.2.1, 2.7.2.15
   acetyl phosphate(2-) + ADP ⇌ acetate + ATP  (intracellular)
   Genes: Rsph17029_2914 or MetaCyc_GHC8_2958_MONOMER

24. Acetyl-CoA:acetyl-CoA C-acetyltransferase (MNXR341_i), EC 2.3.1.16, 2.3.1.9
   CoA + acetoacetyl-CoA(4-) ⇌ 2 acetyl-CoA(4-)  (intracellular)
   Genes: Rsph17029_0022 or Rsph17029_0872 or Rsph17029_2401 or Rsph17029_3179 or Rsph17029_3921

25. Acetyl-CoA:carbon-dioxide ligase (ADP-forming) (MNXR358_i), EC 6.4.1.2
   H(+) + malonyl-CoA(5-) + ADP + phosphate ⇌ acetyl-CoA(4-) + ATP + bicarbonate  (intracellular)
   Genes: Rsph17029_0419 or Rsph17029_1823 or Rsph17029_1824 or Rsph17029_2588

26. Propanoyl-CoA:carbon-dioxide ligase (ADP-forming) (MNXR4384_i), EC 6.4.1.3
   H(+) + (S)-methylmalonyl-CoA(5-) + ADP + phosphate ⇌ ATP + bicarbonate + propionyl-CoA(4-)  (intracellular)
   Genes: Rsph17029_0861 or Rsph17029_0865

27. L-erythro-3-Methylmalyl-CoA glyoxylate-lyase (propanoyl-CoA-forming) (MNXR14704_i), EC 4.1.3.24
   glyoxylate + propionyl-CoA(4-) ⇌ (2R,3S)-β-methylmalyl-CoA  (intracellular)
   Genes: Rsph17029_0417

28. R05076 (MNXR59771_i)
   H2O + mesaconyl-C1-CoA ⇌ (2R,3S)-β-methylmalyl-CoA  (intracellular)
   Genes: Rsph17029_2633

29. acetyl-CoA:phosphate acetyltransferase (MNXR4502_i), EC 2.3.1.8
   CoA + acetyl phosphate(2-) ⇌ acetyl-CoA(4-) + phosphate  (intracellular)
   Genes: MetaCyc_GHC8_2959_MONOMER

30. (3S)-citryl-CoA oxaloacetate-lyase (acetyl-CoA-forming) (MNXR7118_i), EC 4.1.3.34
   acetyl-CoA(4-) + oxaloacetate ⇌ (3S)-citryl-CoA(6-)  (intracellular)
   Genes: MetaCyc_GHC8_428_MONOMER

31. phosphate:oxaloacetate carboxy-lyase (adding phosphate;phosphoenolpyruvate-forming) (MNXR4381_i), EC 4.1.1.31
   H(+) + oxaloacetate + phosphate ⇌ CO(2) + H2O + phosphoenolpyruvate  (intracellular)
   Genes: Rsph17029_0313

32. ATP:pyruvate,phosphate phosphotransferase (MNXR4389_i), EC 2.7.9.1
   pyruvate + ATP + phosphate ⇌ H(+) + diphosphate(3-) + AMP + phosphoenolpyruvate  (intracellular)
   Genes: Rsph17029_0508 or MetaCyc_GHC8_519_MONOMER

33. ATP:pyruvate,water phosphotransferase (MNXR4414_i), EC 2.7.9.2
   H2O + pyruvate + ATP ⇌ 2 H(+) + AMP + phosphoenolpyruvate + phosphate  (intracellular)
   Genes: Rsph17029_0412 or Rsph17029_0497

34. citrate hydro-lyase (cis-aconitate-forming) (MNXR443_i), EC 4.2.1.3, 4.2.1.4
   H2O + cis-aconitate(3-) ⇌ citrate  (intracellular)
   Genes: Rsph17029_0452 or MetaCyc_GHC8_463_MONOMER

35. (R)-Methylmalonyl-CoA CoA-carbonylmutase (MNXR3604_i), EC 5.4.99.2
   succinyl-CoA(5-) ⇌ (R)-methylmalonyl-CoA(5-)  (intracellular)
   Genes: Rsph17029_0867 or Rsph17029_3654 or Rsph17029_3657

36. Methylmalonyl-CoA epimerase (MNXR3601_i), EC 5.1.99.1
   (R)-methylmalonyl-CoA(5-) ⇌ (S)-methylmalonyl-CoA(5-)  (intracellular)
   Genes: Rsph17029_2469

37. 3-Hydroxypropionyl-CoA hydro-lyase (MNXR4458_i), EC 4.2.1.116, 4.2.1.17
   H2O + acryloyl-CoA(4-) ⇌ 3-hydroxypropanoyl-CoA(4-)  (intracellular)
   Genes: Rsph17029_0871